Exchange macromolecule Type III effector in Ralstonia pseudosolanacearum GMI1000
Subsystem of Ralstonia solanacearum GMI1000 iRP1476 (SysBioInra/RBApy), a genome-scale metabolic model of Ralstonia pseudosolanacearum GMI1000. It holds 75 reactions and 75 genes.

reaction | equation | compartment | EC | gene rule | PMID
EX_T3SS_E_RipV1_e_: Type III effector exchange RipV1 | Type III Effector RipV1 [extracellular] <=> Type III Effector RipV1 [boundary] | several | - | e0404 | -
EX_T3SS_E_RipG2_e_: Type III effector exchange RipG2 | Type III Effector RipG2 [extracellular] <=> Type III Effector RipG2 [boundary] | several | - | e0374 | -
EX_T3SS_E_RipH3_e_: Type III effector exchange RipH3 | Type III Effector RipH3 [extracellular] <=> Type III Effector RipH3 [boundary] | several | - | e0382 | -
EX_T3SS_E_RipF1_e_: Type III effector exchange RipF1 | Type III Effector RipF1 [extracellular] <=> Type III Effector RipF1 [boundary] | several | - | e0372 | -
EX_T3SS_E_RipZ_e_: Type III effector exchange RipZ | Type III Effector RipZ [extracellular] <=> Type III Effector RipZ [boundary] | several | - | e0408 | -
EX_T3SS_E_RipAB_e_: Type III effector exchange RipAB | Type III Effector RipAB [extracellular] <=> Type III Effector RipAB [boundary] | several | - | e0340 | -
EX_T3SS_E_RipA5_e_: Type III effector exchange RipA5 | Type III Effector RipA5 [extracellular] <=> Type III Effector RipA5 [boundary] | several | - | e0338 | -
EX_T3SS_E_RipA2_e_: Type III effector exchange RipA2 | Type III Effector RipA2 [extracellular] <=> Type III Effector RipA2 [boundary] | several | - | e0335 | -
EX_T3SS_E_RipS6_e_: Type III effector exchange RipS6 | Type III Effector RipS6 [extracellular] <=> Type III Effector RipS6 [boundary] | several | - | e0399 | -
EX_T3SS_E_RipAG_e_: Type III effector exchange RipAG | Type III Effector RipAG [extracellular] <=> Type III Effector RipAG [boundary] | several | - | e0345 | -
EX_T3SS_E_RipY_e_: Type III effector exchange RipY | Type III Effector RipY [extracellular] <=> Type III Effector RipY [boundary] | several | - | e0407 | -
EX_T3SS_E_RipBA_e_: Type III effector exchange RipBA | Type III Effector RipBA [extracellular] <=> Type III Effector RipBA [boundary] | several | - | e0367 | -
EX_T3SS_E_RipTPS_e_: Type III effector exchange RipTPS | Type III Effector RipTPS [extracellular] <=> Type III Effector RipTPS [boundary] | several | - | e0402 | -
EX_T3SS_E_RipB_e_: Type III effector exchange RipB | Type III Effector RipB [extracellular] <=> Type III Effector RipB [boundary] | several | - | e0366 | -
EX_T3SS_E_RipAA_e_: Type III effector exchange RipAA | Type III Effector RipAA [extracellular] <=> Type III Effector RipAA [boundary] | several | - | e0339 | -
EX_T3SS_E_RipH2_e_: Type III effector exchange RipH2 | Type III Effector RipH2 [extracellular] <=> Type III Effector RipH2 [boundary] | several | - | e0381 | -
EX_T3SS_E_RipK_e_: Type III effector exchange RipK | Type III Effector RipK [extracellular] <=> Type III Effector RipK [boundary] | several | - | e0385 | -
EX_T3SS_E_RipAW_e_: Type III effector exchange RipAW | Type III Effector RipAW [extracellular] <=> Type III Effector RipAW [boundary] | several | - | e0361 | -
EX_T3SS_E_RipAT_e_: Type III effector exchange RipAT | Type III Effector RipAT [extracellular] <=> Type III Effector RipAT [boundary] | several | - | e0358 | -
EX_T3SS_E_RipH1_e_: Type III effector exchange RipH1 | Type III Effector RipH1 [extracellular] <=> Type III Effector RipH1 [boundary] | several | - | e0380 | -
EX_T3SS_E_RipR_e_: Type III effector exchange RipR | Type III Effector RipR [extracellular] <=> Type III Effector RipR [boundary] | several | - | e0393 | -
EX_T3SS_E_RipS1_e_: Type III effector exchange RipS1 | Type III Effector RipS1 [extracellular] <=> Type III Effector RipS1 [boundary] | several | - | e0394 | -
EX_T3SS_E_RipAJ_e_: Type III effector exchange RipAJ | Type III Effector RipAJ [extracellular] <=> Type III Effector RipAJ [boundary] | several | - | e0348 | -
EX_T3SS_E_RipA3_e_: Type III effector exchange RipA3 | Type III Effector RipA3 [extracellular] <=> Type III Effector RipA3 [boundary] | several | - | e0336 | -
EX_T3SS_E_RipG4_e_: Type III effector exchange RipG4 | Type III Effector RipG4 [extracellular] <=> Type III Effector RipG4 [boundary] | several | - | e0376 | -
EX_T3SS_E_RipAZ1_e_: Type III effector exchange RipAZ1 | Type III Effector RipAZ1 [extracellular] <=> Type III Effector RipAZ1 [boundary] | several | - | e0365 | -
EX_T3SS_E_RipP1_e_: Type III effector exchange RipP1 | Type III Effector RipP1 [extracellular] <=> Type III Effector RipP1 [boundary] | several | - | e0390 | -
EX_T3SS_E_RipAK_e_: Type III effector exchange RipAK | Type III Effector RipAK [extracellular] <=> Type III Effector RipAK [boundary] | several | - | e0349 | -
EX_T3SS_E_RipG1_e_: Type III effector exchange RipG1 | Type III Effector RipG1 [extracellular] <=> Type III Effector RipG1 [boundary] | several | - | e0373 | -
EX_T3SS_E_RipAS_e_: Type III effector exchange RipAS | Type III Effector RipAS [extracellular] <=> Type III Effector RipAS [boundary] | several | - | e0357 | -
EX_T3SS_E_RipU2_e_: Type III effector exchange RipU2 | Type III Effector RipU2 [extracellular] <=> Type III Effector RipU2 [boundary] | several | - | e0403 | -
EX_T3SS_E_RipQ_e_: Type III effector exchange RipQ | Type III Effector RipQ [extracellular] <=> Type III Effector RipQ [boundary] | several | - | e0392 | -
EX_T3SS_E_RipI_e_: Type III effector exchange RipI | Type III Effector RipI [extracellular] <=> Type III Effector RipI [boundary] | several | - | e0383 | -
EX_T3SS_E_RipBB_e_: Type III effector exchange RipBB | Type III Effector RipBB [extracellular] <=> Type III Effector RipBB [boundary] | several | - | e0368 | -
EX_T3SS_E_RipJ_e_: Type III effector exchange RipJ | Type III Effector RipJ [extracellular] <=> Type III Effector RipJ [boundary] | several | - | e0384 | -
EX_T3SS_E_RipS2_e_: Type III effector exchange RipS2 | Type III Effector RipS2 [extracellular] <=> Type III Effector RipS2 [boundary] | several | - | e0395 | -
EX_T3SS_E_RipC1_e_: Type III effector exchange RipC1 | Type III Effector RipC1 [extracellular] <=> Type III Effector RipC1 [boundary] | several | - | e0369 | -
EX_T3SS_E_RipAU_e_: Type III effector exchange RipAU | Type III Effector RipAU [extracellular] <=> Type III Effector RipAU [boundary] | several | - | e0359 | -
EX_T3SS_E_RipA4_e_: Type III effector exchange RipA4 | Type III Effector RipA4 [extracellular] <=> Type III Effector RipA4 [boundary] | several | - | e0337 | -
EX_T3SS_E_RipG6_e_: Type III effector exchange RipG6 | Type III Effector RipG6 [extracellular] <=> Type III Effector RipG6 [boundary] | several | - | e0378 | -
EX_T3SS_E_RipTAL_e_: Type III effector exchange RipTAL | Type III Effector RipTAL [extracellular] <=> Type III Effector RipTAL [boundary] | several | - | e0401 | -
EX_T3SS_E_RipG5_e_: Type III effector exchange RipG5 | Type III Effector RipG5 [extracellular] <=> Type III Effector RipG5 [boundary] | several | - | e0377 | -
EX_T3SS_E_RipN_e_: Type III effector exchange RipN | Type III Effector RipN [extracellular] <=> Type III Effector RipN [boundary] | several | - | e0388 | -
EX_T3SS_E_RipAN_e_: Type III effector exchange RipAN | Type III Effector RipAN [extracellular] <=> Type III Effector RipAN [boundary] | several | - | e0352 | -
EX_T3SS_E_RipS5_e_: Type III effector exchange RipS5 | Type III Effector RipS5 [extracellular] <=> Type III Effector RipS5 [boundary] | several | - | e0398 | -
EX_T3SS_E_RipM_e_: Type III effector exchange RipM | Type III Effector RipM [extracellular] <=> Type III Effector RipM [boundary] | several | - | e0387 | -
EX_T3SS_E_RipAI_e_: Type III effector exchange RipAI | Type III Effector RipAI [extracellular] <=> Type III Effector RipAI [boundary] | several | - | e0347 | -
EX_T3SS_E_RipAO_e_: Type III effector exchange RipAO | Type III Effector RipAO [extracellular] <=> Type III Effector RipAO [boundary] | several | - | e0353 | -
EX_T3SS_E_RipAX2_e_: Type III effector exchange RipAX2 | Type III Effector RipAX2 [extracellular] <=> Type III Effector RipAX2 [boundary] | several | - | e0363 | -
EX_T3SS_E_RipAR_e_: Type III effector exchange RipAR | Type III Effector RipAR [extracellular] <=> Type III Effector RipAR [boundary] | several | - | e0356 | -
EX_T3SS_E_RipAM_e_: Type III effector exchange RipAM | Type III Effector RipAM [extracellular] <=> Type III Effector RipAM [boundary] | several | - | e0351 | -
EX_T3SS_E_RipAE_e_: Type III effector exchange RipAE | Type III Effector RipAE [extracellular] <=> Type III Effector RipAE [boundary] | several | - | e0343 | -
EX_T3SS_E_RipW_e_: Type III effector exchange RipW | Type III Effector RipW [extracellular] <=> Type III Effector RipW [boundary] | several | - | e0405 | -
EX_T3SS_E_RipG7_e_: Type III effector exchange RipG7 | Type III Effector RipG7 [extracellular] <=> Type III Effector RipG7 [boundary] | several | - | e0379 | -
EX_T3SS_E_RipAQ_e_: Type III effector exchange RipAQ | Type III Effector RipAQ [extracellular] <=> Type III Effector RipAQ [boundary] | several | - | e0355 | -
EX_T3SS_E_RipL_e_: Type III effector exchange RipL | Type III Effector RipL [extracellular] <=> Type III Effector RipL [boundary] | several | - | e0386 | -
EX_T3SS_E_RipAY_e_: Type III effector exchange RipAY | Type III Effector RipAY [extracellular] <=> Type III Effector RipAY [boundary] | several | - | e0364 | -
EX_T3SS_E_RipP2_e_: Type III effector exchange RipP2 | Type III Effector RipP2 [extracellular] <=> Type III Effector RipP2 [boundary] | several | - | e0391 | -
EX_T3SS_E_RipD_e_: Type III effector exchange RipD | Type III Effector RipD [extracellular] <=> Type III Effector RipD [boundary] | several | - | e0370 | -
EX_T3SS_E_RipAF1_e_: Type III effector exchange RipAF1 | Type III Effector RipAF1 [extracellular] <=> Type III Effector RipAF1 [boundary] | several | - | e0344 | -
EX_T3SS_E_RipG3_e_: Type III effector exchange RipG3 | Type III Effector RipG3 [extracellular] <=> Type III Effector RipG3 [boundary] | several | - | e0375 | -
EX_T3SS_E_RipAL_e_: Type III effector exchange RipAL | Type III Effector RipAL [extracellular] <=> Type III Effector RipAL [boundary] | several | - | e0350 | -
EX_T3SS_E_RipS4_e_: Type III effector exchange RipS4 | Type III Effector RipS4 [extracellular] <=> Type III Effector RipS4 [boundary] | several | - | e0397 | -
EX_T3SS_E_RipS3_e_: Type III effector exchange RipS3 | Type III Effector RipS3 [extracellular] <=> Type III Effector RipS3 [boundary] | several | - | e0396 | -
EX_T3SS_E_RipX_e_: Type III effector exchange RipX | Type III Effector RipX [extracellular] <=> Type III Effector RipX [boundary] | several | - | e0406 | -
EX_T3SS_E_RipT_e_: Type III effector exchange RipT | Type III Effector RipT [extracellular] <=> Type III Effector RipT [boundary] | several | - | e0400 | -
EX_T3SS_E_RipAP_e_: Type III effector exchange RipAP | Type III Effector RipAP [extracellular] <=> Type III Effector RipAP [boundary] | several | - | e0354 | -
EX_T3SS_E_RipAV_e_: Type III effector exchange RipAV | Type III Effector RipAV [extracellular] <=> Type III Effector RipAV [boundary] | several | - | e0360 | -
EX_T3SS_E_RipA1_e_: Type III effector exchange RipA1 | Type III Effector RipA1 [extracellular] <=> Type III Effector RipA1 [boundary] | several | - | e0334 | -
EX_T3SS_E_RipAH_e_: Type III effector exchange RipAH | Type III Effector RipAH [extracellular] <=> Type III Effector RipAH [boundary] | several | - | e0346 | -
EX_T3SS_E_RipO1_e_: Type III effector exchange RipO1 | Type III Effector RipO1 [extracellular] <=> Type III Effector RipO1 [boundary] | several | - | e0389 | -
EX_T3SS_E_RipAX1_e_: Type III effector exchange RipAX1 | Type III Effector RipAX1 [extracellular] <=> Type III Effector RipAX1 [boundary] | several | - | e0362 | -
EX_T3SS_E_RipAC_e_: Type III effector exchange RipAC | Type III Effector RipAC [extracellular] <=> Type III Effector RipAC [boundary] | several | - | e0341 | -
EX_T3SS_E_RipAD_e_: Type III effector exchange RipAD | Type III Effector RipAD [extracellular] <=> Type III Effector RipAD [boundary] | several | - | e0342 | -
EX_T3SS_E_RipE1_e_: Type III effector exchange RipE1 | Type III Effector RipE1 [extracellular] <=> Type III Effector RipE1 [boundary] | several | - | e0371 | -

Genes: e0404, e0374, e0382, e0372, e0408, e0340, e0338, e0335, e0399, e0345, e0407, e0367, e0402, e0366, e0339, e0381, e0385, e0361, e0358, e0380, e0393, e0394, e0348, e0336, e0376, e0365, e0390, e0349, e0373, e0357, e0403, e0392, e0383, e0368, e0384, e0395, e0369, e0359, e0337, e0378, e0401, e0377, e0388, e0352, e0398, e0387, e0347, e0353, e0363, e0356, e0351, e0343, e0405, e0379, e0355, e0386, e0364, e0391, e0370, e0344, e0375, e0350, e0397, e0396, e0406, e0400, e0354, e0360, e0334, e0346, e0389, e0362, e0341, e0342, e0371